One subsystem of Mycoplasmatales_NWS_MAG_00008__testmultiplegenomes_RAST_fbamodel_SEED_model (TheMEMOLab/SalmonMicrobialGenomeAtlas_SMGA), a genome-scale metabolic model of an organism or community that the file does not name: 16 reactions.
The model file names no subsystems; reactions are grouped by the subsystem or pathway that their identifiers have in BiGG, VMH, KEGG or MetaCyc, so a group may be only a fragment of its pathway.

reaction | equation | compartment | EC | gene rule | PMID
D glycero beta D manno heptose 7 phosphate aldose ketose isomerase | Sedoheptulose7-phosphate -> D-Glycero-D-manno-heptose7-phosphate | cytosol_0 | 5.3.1.28 | unknown gene | -
ATP D glycero beta D manno heptose 7 phosphate 1 phosphotransferase | ATP + D-Glycero-D-manno-heptose7-phosphate -> H+ + ADP + D-Glycero-D-manno-heptose1-7-bisphosphate | cytosol_0 | 2.7.1.167 | unknown gene | -
D glycero beta D manno heptose 1 7 bisphosphate 7 phosphohydrolase | H2O + D-Glycero-D-manno-heptose1-7-bisphosphate -> Phosphate + D-Glycero-D-manno-heptose1-phosphate | cytosol_0 | 3.1.3.82 | unknown gene | -
ATP D glycero beta D manno heptose 1 phosphate adenylyltransferase | D-Glycero-D-manno-heptose1-phosphate + ATP -> ADP-D-glycero-D-manno-heptose + PPi | cytosol_0 | 2.7.7.70 | unknown gene | -
ADP-D-glycero-D-manno-heptose 6-epimerase | ADP-D-glycero-D-manno-heptose -> ADP-L-glycero-D-manno-heptose | cytosol_0 | 5.1.3.20 | unknown gene | -
3 Hydroxytetradecanoly acyl carrier protein UDP N acetyl glucosamine 3 O 3 hydroxytetradecanoyltransferase | UDP-N-acetylglucosamine + H+ + HMA -> ACP + UDP-3-O-(beta-hydroxymyristoyl)-N-acetylglucosamine | cytosol_0 | 2.3.1.129 | unknown gene | -
UDP 3 O 3R 3 hydroxymyristoyl N acetylglucosamine amidohydrolase | H2O + UDP-3-O-(beta-hydroxymyristoyl)-N-acetylglucosamine -> Acetate + UDP-3-O-(beta-hydroxymyristoyl)-D-glucosamine | cytosol_0 | 3.5.1.108 | unknown gene | -
3R 3 hydroxymyristoyl acyl carrier protein UDP 3 O 3R 3 hydroxymyristoyl alpha D glucosamine N acetyltransferase | HMA + UDP-3-O-(beta-hydroxymyristoyl)-D-glucosamine -> UDP-2,3-bis(3-hydroxytetradecanoyl)glucosamine + ACP | cytosol_0 | 2.3.1.191 | unknown gene | -
UDP 2 3 bis3R 3 hydroxymyristoyl alpha D glucosamine 2 3 bis3R 3 hydroxymyristoyl beta D glucosaminyl 1 phosphate phosphohydrolase | UDP-2,3-bis(3-hydroxytetradecanoyl)glucosamine + H2O -> UMP + 2 H+ + Lipid X | cytosol_0 | 3.6.1.54 | unknown gene | -
UDP 2 3 bis3 hydroxytetradecanoylglucosamine 2 3 bis 3 hydroxytetradecanoyl alpha D glucosaminyl 1 phosphate 2 3 bis3 hydroxytetradecanoyl glucosaminyltransferase | UDP-2,3-bis(3-hydroxytetradecanoyl)glucosamine + Lipid X -> Lipid A disaccharide + UDP | cytosol_0 | 2.4.1.182 | unknown gene | -
ATP 2 3 2 3 tetrakis3 hydroxytetradecanoyl D glucosaminyl beta D 1 6 glucosaminyl alpha phosphate 4 O phosphotransferase | Lipid A disaccharide + ATP -> ADP + H+ + Lipid IV(A) | cytosol_0 | 2.7.1.130 | unknown gene | -
CMP 3 deoxy D manno oct 2 ulosonate lipid IVA 3 deoxy D manno oct 2 ulosonate transferase | CMP-KDO + Lipid IV(A) -> H+ + CMP + KDO-lipid IV(A) | cytosol_0 | 2.4.99.12 | unknown gene | -
CMP 3 deoxy D manno oct 2 ulosonate KDO lipid IVA 3 deoxy D manno oct 2 ulosonate transferase | CMP-KDO + KDO-lipid IV(A) -> H+ + CMP + kdo2-lipid iva | cytosol_0 | 2.4.99.13 | unknown gene | -
Endotoxin Synthesis (lauroyl transferase) | Dodecanoyl-ACP + kdo2-lipid iva -> Lauroyl-KDO2-lipid IV(A) + ACP | cytosol_0 | 2.3.1.-, 2.3.1.241 | unknown gene | -
Endotoxin Synthesis (myristoyl transferase) | Myristoyl-ACP + Lauroyl-KDO2-lipid IV(A) -> kdo2-lipid a + ACP | cytosol_0 | 2.3.1.- | unknown gene | -
CTP:3-deoxy-D-manno-octulosonate cytidylyltransferase | KDO + CTP -> PPi + H+ + CMP-KDO | cytosol_0 | 2.7.7.38 | unknown gene | -

Subsystem: Lipopolysaccharide biosynthesis